AGORA2 Streptococcus pneumoniae GA47522: Fructose and mannose metabolism
Organism: Streptococcus pneumoniae GA47522
7 reactions and 7 genes.

reaction | equation | compartment | EC | gene rule | PMID
D-Fructose 1-Phosphate D-Glyceraldehyde-3-Phosphate-Lyase | D-Fructose 1-phosphate ⇌ Dihydroxyacetone phosphate + D-Glyceraldehyde | cytosol | 4.1.2.13 | CN63_RS08430 | -
L-fuculose 1-phosphate aldolase | L-Fuculose 1-phosphate ⇌ Dihydroxyacetone phosphate + (S)-lactaldehyde | cytosol | 4.1.2.17 | CN63_RS13400 | -
L-fucose isomerase | L-fucose ⇌ L-fuculose | cytosol | 5.3.1.25 | CN63_RS13360 | -
L-fuculokinase | ATP + L-fuculose → ADP + L-Fuculose 1-phosphate + H+ | cytosol | 2.7.1.51 | CN63_RS13405 | -
Hexokinase (D-Fructose:ATP) | ATP + D-Fructose → ADP + D-Fructose 6-phosphate + H+ | cytosol | 2.7.1.1, 2.7.1.4 | CN63_RS10975 | -
Mannose-6-Phosphate Isomerase | D-Mannose 6-phosphate ⇌ D-Fructose 6-phosphate | cytosol | 5.3.1.8 | CN63_RS05420 | -
Alpha-galactosidase (EC 3.2.1.22) | H2O + mannotriose (beta-1,4) ⇌ D-Galactose + Melibiose | cytosol | 3.2.1.22 | CN63_RS11870 | -